protocatechuate degradation I (meta-cleavage pathway) in an organism or community that the file does not name
Subsystem of Rectum.out.p_ctg.gfa.seq.fa.len.circular.fa.137 (ParkinsonLab/ChickenGIT_modeling), a genome-scale metabolic model of an organism or community that the file does not name. It holds 3 reactions and 2 genes.

reaction | equation | compartment | EC | gene rule | PMID
oxaloacetate carboxy-lyase (pyruvate-forming) | H+ + Oxaloacetate -> Pyruvate + CO2 | cytosol | 4.1.1.112, 4.1.1.3, 7.2.4.2 | Rectum_out_p_ctg_gfa_seq_fa_len_circular_1215906_1217240 and Rectum_out_p_ctg_gfa_seq_fa_len_circular_1395713_1394511 | -
D-4-Hydroxy-2-oxoglutarate glyoxylate-lyase | (2R)-2-hydroxy-4-oxopentanedioate <-> Pyruvate + Glyoxalate | cytosol | 4.1.1.112, 4.1.1.3, 7.2.4.2 | Rectum_out_p_ctg_gfa_seq_fa_len_circular_1215906_1217240 and Rectum_out_p_ctg_gfa_seq_fa_len_circular_1395713_1394511 | -
methyloxaloacetate carboxy-lyase (2-oxobutanoate-forming) | H+ + Methyloxaloacetate -> CO2 + 2-Oxobutyrate | cytosol | 4.1.1.112, 4.1.1.3, 7.2.4.2 | Rectum_out_p_ctg_gfa_seq_fa_len_circular_1215906_1217240 and Rectum_out_p_ctg_gfa_seq_fa_len_circular_1395713_1394511 | -